KBase model GCF_001606005.1: Methane metabolism
Organism: Brevibacterium linens
3 reactions and 3 genes.
The model file names no subsystems; reactions are grouped by the subsystem or pathway that their identifiers have in BiGG, VMH, KEGG or MetaCyc, so a group may be only a fragment of its pathway.

1. ATP:D-fructose-6-phosphate 1-phosphotransferase (rxn00545_c0), EC 2.7.1.11
   ATP + D-fructose-6-phosphate <-> ADP + H+ + D-fructose-1,6-bisphosphate  (cytosol)
   Genes: A2T55_RS05855
   KEGG R00756

2. D-Fructose-1,6-bisphosphate 1-phosphohydrolase (rxn00549_c0), EC 3.1.3.11
   H2O + D-fructose-1,6-bisphosphate -> Phosphate + D-fructose-6-phosphate  (cytosol)
   Genes: A2T55_RS07330
   KEGG R00762

3. D-fructose-1,6-bisphosphate D-glyceraldehyde-3-phosphate-lyase (glycerone-phosphate-forming) (rxn00786_c0), EC 4.1.2.13
   D-fructose-1,6-bisphosphate <-> Glycerone-phosphate + Glyceraldehyde3-phosphate  (cytosol)
   Genes: A2T55_RS16250
   KEGG R01068

Genes: A2T55_RS05855, A2T55_RS07330, A2T55_RS16250